Beta oxidation of di-unsaturated fatty acids (n-6) (mitochondrial) in Homo sapiens
Subsystem of ecModel (SysBioChalmers/EnzymeConstrained_humanModels), a genome-scale metabolic model of Homo sapiens. It holds 41 reactions and 15 genes.

reaction | equation | compartment | EC | gene rule | PMID
(arm) | FAD + linoleoyl-CoA → pmet_HMR_3275 | mitochondria | - | ACADVL or ACADM or ACAD9 | -
(No1) | 6.825e-06 prot_P49748 [extracellular] + pmet_HMR_3275 [mitochondria] → FADH2 [mitochondria] + trans,cis,cis-2,9,12-octadecatrienoyl-CoA [mitochondria] | several | - | ACADVL | -
(No1) | H2O [mitochondria] + trans,cis,cis-2,9,12-octadecatrienoyl-CoA [mitochondria] + 4.9017e-08 prot_P30084 [extracellular] + 4.9017e-08 prot_P40939 [extracellular] + 4.9017e-08 prot_Q08426 [extracellular] → (3S)-3-hydroxylinoleoyl-CoA [mitochondria] | several | - | HADHA and EHHADH and ECHS1 | -
(No1) | (3S)-3-hydroxylinoleoyl-CoA [mitochondria] + NAD+ [mitochondria] + 1.5288e-07 prot_P40939 [extracellular] + 1.5288e-07 prot_Q16836 [extracellular] + 1.5288e-07 prot_Q99714 [extracellular] → 3-oxolinoleoyl-CoA [mitochondria] + H+ [mitochondria] + NADH [mitochondria] | several | - | HSD17B10 and HADHA and HADH | -
(No1) | 3-oxolinoleoyl-CoA [mitochondria] + CoA [mitochondria] + 1.8769e-05 prot_P40939 [extracellular] + 1.8769e-05 prot_P42765 [extracellular] + 1.8769e-05 prot_P55084 [extracellular] → acetyl-CoA [mitochondria] + cis,cis-palmito-7,10-dienoyl-CoA [mitochondria] | several | - | HADHA and HADHB and ACAA2 | -
(arm) | cis,cis-palmito-7,10-dienoyl-CoA + FAD → pmet_HMR_3280 | mitochondria | - | ACADVL or ACADM or ACAD9 | -
(No1) | 6.825e-06 prot_P49748 [extracellular] + pmet_HMR_3280 [mitochondria] → FADH2 [mitochondria] + trans,cis,cis-2,7,10-hexadecatrienoyl-CoA [mitochondria] | several | - | ACADVL | -
(No1) | H2O [mitochondria] + trans,cis,cis-2,7,10-hexadecatrienoyl-CoA [mitochondria] + 4.9017e-08 prot_P30084 [extracellular] + 4.9017e-08 prot_P40939 [extracellular] + 4.9017e-08 prot_Q08426 [extracellular] → (3S)-3-hydroxy-cis,cis-palmito-7,10-dienoyl-CoA [mitochondria] | several | - | HADHA and EHHADH and ECHS1 | -
(No1) | (3S)-3-hydroxy-cis,cis-palmito-7,10-dienoyl-CoA [mitochondria] + NAD+ [mitochondria] + 1.5288e-07 prot_P40939 [extracellular] + 1.5288e-07 prot_Q16836 [extracellular] + 1.5288e-07 prot_Q99714 [extracellular] → 3-oxo-cis,cis-7,10-hexadecadienoyl-CoA [mitochondria] + H+ [mitochondria] + NADH [mitochondria] | several | - | HSD17B10 and HADHA and HADH | -
(No1) | 3-oxo-cis,cis-7,10-hexadecadienoyl-CoA [mitochondria] + CoA [mitochondria] + 1.8769e-05 prot_P40939 [extracellular] + 1.8769e-05 prot_P42765 [extracellular] + 1.8769e-05 prot_P55084 [extracellular] → acetyl-CoA [mitochondria] + cis,cis-myristo-5,8-dienoyl-CoA [mitochondria] | several | - | HADHA and HADHB and ACAA2 | -
(arm) | cis,cis-myristo-5,8-dienoyl-CoA + FAD → pmet_HMR_3284 | mitochondria | - | ACADVL or ACADM or ACAD9 | -
(No1) | 6.825e-06 prot_P49748 [extracellular] + pmet_HMR_3284 [mitochondria] → FADH2 [mitochondria] + trans-2-cis,cis-5,8-tetradecatrienoyl-CoA [mitochondria] | several | - | ACADVL | -
(No1) | H2O [mitochondria] + trans-2-cis,cis-5,8-tetradecatrienoyl-CoA [mitochondria] + 4.9017e-08 prot_P30084 [extracellular] + 4.9017e-08 prot_P40939 [extracellular] + 4.9017e-08 prot_Q08426 [extracellular] → 3(S)-hydroxy-(5Z,8Z)-tetradecadienoyl-CoA [mitochondria] | several | - | HADHA and EHHADH and ECHS1 | -
(No1) | 3(S)-hydroxy-(5Z,8Z)-tetradecadienoyl-CoA [mitochondria] + NAD+ [mitochondria] + 1.5288e-07 prot_P40939 [extracellular] + 1.5288e-07 prot_Q16836 [extracellular] + 1.5288e-07 prot_Q99714 [extracellular] → 3-oxo-cis,cis-5,8-tetradecadienoyl-CoA [mitochondria] + H+ [mitochondria] + NADH [mitochondria] | several | - | HSD17B10 and HADHA and HADH | -
(No1) | 3-oxo-cis,cis-5,8-tetradecadienoyl-CoA [mitochondria] + CoA [mitochondria] + 1.8769e-05 prot_P40939 [extracellular] + 1.8769e-05 prot_P42765 [extracellular] + 1.8769e-05 prot_P55084 [extracellular] → acetyl-CoA [mitochondria] + cis,cis-3,6-dodecadienoyl-CoA [mitochondria] | several | - | HADHA and HADHB and ACAA2 | -
(arm) | cis,cis-3,6-dodecadienoyl-CoA + FAD → pmet_HMR_3288 | mitochondria | - | ECH1 or ECI1 or ECI2 | -
(No1) | 5.6805e-08 prot_Q13011 [extracellular] + pmet_HMR_3288 [mitochondria] → FADH2 [mitochondria] + trans,cis-lauro-2,6-dienoyl-CoA [mitochondria] | several | - | ECH1 | -
(No1) | H2O [mitochondria] + trans,cis-lauro-2,6-dienoyl-CoA [mitochondria] + 4.9017e-08 prot_P30084 [extracellular] + 4.9017e-08 prot_P40939 [extracellular] + 4.9017e-08 prot_Q08426 [extracellular] → (3S)-3-hydroxydodec-cis-6-enoyl-CoA [mitochondria] | several | - | HADHA and EHHADH and ECHS1 | -
(No1) | (3S)-3-hydroxydodec-cis-6-enoyl-CoA [mitochondria] + NAD+ [mitochondria] + 1.5288e-07 prot_P40939 [extracellular] + 1.5288e-07 prot_Q16836 [extracellular] + 1.5288e-07 prot_Q99714 [extracellular] → 3-oxolaur-6-cis-enoyl-CoA [mitochondria] + H+ [mitochondria] + NADH [mitochondria] | several | - | HSD17B10 and HADHA and HADH | -
(No1) | 3-oxolaur-6-cis-enoyl-CoA [mitochondria] + CoA [mitochondria] + 1.8769e-05 prot_P40939 [extracellular] + 1.8769e-05 prot_P42765 [extracellular] + 1.8769e-05 prot_P55084 [extracellular] → 4-cis-decenoyl-CoA [mitochondria] + acetyl-CoA [mitochondria] | several | - | HADHA and HADHB and ACAA2 | -
(arm) | 4-cis-decenoyl-CoA + FAD → pmet_HMR_3294 | mitochondria | - | ACADVL or ACADM or ACAD9 | -
(No1) | 6.825e-06 prot_P49748 [extracellular] + pmet_HMR_3294 [mitochondria] → 2-trans-4-cis-decadienoyl-CoA [mitochondria] + FADH2 [mitochondria] | several | - | ACADVL | -
(arm) | 2-trans-4-cis-decadienoyl-CoA + NAD+ → pmet_HMR_3296 | mitochondria | - | DECR1 or DECR2 | -
(No1) | 6.4094e-05 prot_Q16698 [extracellular] + pmet_HMR_3296 [mitochondria] → H+ [mitochondria] + NADH [mitochondria] + trans-3-decenoyl-CoA [mitochondria] | several | - | DECR1 | -
(reversible) (arm) | trans-3-decenoyl-CoA → pmet_HMR_3298_REV | mitochondria | - | ECI1 or ECI2 | -
(reversible) (No1) | 1.0175e-05 prot_P42126 [extracellular] + pmet_HMR_3298_REV [mitochondria] → (2E)-decenoyl-CoA [mitochondria] | several | - | ECI1 | -
(arm) | (2E)-decenoyl-CoA → pmet_HMR_3298 | mitochondria | - | ECI1 or ECI2 | -
(No1) | 1.0175e-05 prot_P42126 [extracellular] + pmet_HMR_3298 [mitochondria] → trans-3-decenoyl-CoA [mitochondria] | several | - | ECI1 | -
(No2) | 1.0175e-05 prot_O75521 [extracellular] + pmet_HMR_3298 [mitochondria] → trans-3-decenoyl-CoA [mitochondria] | several | - | ECI2 | -
(reversible) (No2) | 1.0175e-05 prot_O75521 [extracellular] + pmet_HMR_3298_REV [mitochondria] → (2E)-decenoyl-CoA [mitochondria] | several | - | ECI2 | -
(No2) | 6.4094e-05 prot_Q9NUI1 [extracellular] + pmet_HMR_3296 [mitochondria] → H+ [mitochondria] + NADH [mitochondria] + trans-3-decenoyl-CoA [mitochondria] | several | - | DECR2 | -
(No2) | 1.4468e-05 prot_P11310 [extracellular] + pmet_HMR_3294 [mitochondria] → 2-trans-4-cis-decadienoyl-CoA [mitochondria] + FADH2 [mitochondria] | several | - | ACADM | -
(No3) | 2.8637e-08 prot_Q9H845 [extracellular] + pmet_HMR_3294 [mitochondria] → 2-trans-4-cis-decadienoyl-CoA [mitochondria] + FADH2 [mitochondria] | several | - | ACAD9 | -
(No2) | 1.0175e-05 prot_P42126 [extracellular] + pmet_HMR_3288 [mitochondria] → FADH2 [mitochondria] + trans,cis-lauro-2,6-dienoyl-CoA [mitochondria] | several | - | ECI1 | -
(No3) | 1.0175e-05 prot_O75521 [extracellular] + pmet_HMR_3288 [mitochondria] → FADH2 [mitochondria] + trans,cis-lauro-2,6-dienoyl-CoA [mitochondria] | several | - | ECI2 | -
(No2) | 1.4468e-05 prot_P11310 [extracellular] + pmet_HMR_3284 [mitochondria] → FADH2 [mitochondria] + trans-2-cis,cis-5,8-tetradecatrienoyl-CoA [mitochondria] | several | - | ACADM | -
(No3) | 2.8637e-08 prot_Q9H845 [extracellular] + pmet_HMR_3284 [mitochondria] → FADH2 [mitochondria] + trans-2-cis,cis-5,8-tetradecatrienoyl-CoA [mitochondria] | several | - | ACAD9 | -
(No2) | 1.4468e-05 prot_P11310 [extracellular] + pmet_HMR_3280 [mitochondria] → FADH2 [mitochondria] + trans,cis,cis-2,7,10-hexadecatrienoyl-CoA [mitochondria] | several | - | ACADM | -
(No3) | 2.8637e-08 prot_Q9H845 [extracellular] + pmet_HMR_3280 [mitochondria] → FADH2 [mitochondria] + trans,cis,cis-2,7,10-hexadecatrienoyl-CoA [mitochondria] | several | - | ACAD9 | -
(No2) | 1.4468e-05 prot_P11310 [extracellular] + pmet_HMR_3275 [mitochondria] → FADH2 [mitochondria] + trans,cis,cis-2,9,12-octadecatrienoyl-CoA [mitochondria] | several | - | ACADM | -
(No3) | 2.8637e-08 prot_Q9H845 [extracellular] + pmet_HMR_3275 [mitochondria] → FADH2 [mitochondria] + trans,cis,cis-2,9,12-octadecatrienoyl-CoA [mitochondria] | several | - | ACAD9 | -